Pathway: Vancomycin resistance - Wolbachia endosymbiont of Ceratosolen solmsi
KEGG pathway weno01502
Organism: Wolbachia endosymbiont of Ceratosolen solmsi (Prokaryotes > Bacteria > Alphaproteobacteria > Wolbachia)
Projected from a reference pathway through KEGG orthologs, so not all of it need apply to this organism.
Only part of this genome's gene assignments is listed here.
Class: Human Diseases > Drug resistance: antimicrobial

Vancomycin (VCM) is a glycopeptide antibiotic agent that inhibits the synthesis of peptidolgycan in the production of bacterial cell walls. It is active in most Gram-positive bacteria and acts by binding to the D-Ala-D-Ala C-terminus of pentapeptide, thus blocking the addition of subunits to the peptidoglycan backbone. The resistance to VCM was first described among enterococci in the late 1980s in Europe. Subsequently, vancomycin-resistant enteococci (VRE) have been observed in many countries. The genes encoding resistance are carried on plasmids that can tranfer themselves from cell to cell and on tranponsons that can jump from plamids to the chromosome. Up to now, at least six resistance operon types are characterized, namely VanA, VanB, VanC, VanD, VanE and VanG. The VanA and VanB operons are detected on plasmids or in the chromosome, whereas the rest are found in the chromosome. In addition, Streptomyces, which is non-pathogenic, non-glycopeptide-producing actinomycete, also shows high-level resistance to VCM. In Streptomyces, novel genes (vanK and vanJ) are characterized with no counterparts found in the resistance clusters of pathogenic bacteria. The expression of vancomycin resistance pathway is induced by the VanS-VanR two component system, and D-Ala-D-Lac or D-Ala-D-Ser dipsipeptides are formed in place of D-Ala-D-Ala dipeptide. Thus, VCM cannot bind to pentadepsipeptide[D-Lac] or pentadepsipeptide[D-Ser]. The D-Ala-D-Lac variation shows high levels of resistance to VCM, especially in VanA type, wheras the D-Ala-D-Ser variation shows low levels of resistance. The modified pepidoglycan can interact with cross-linking enzymes (PBPs), thus cell wall is successfully formed.

Genes
  HUB95_00150: phospho-N-acetylmuramoyl-pentapeptide-transferase [K01000; EC 2.7.8.13]
  murG (HUB95_04315): UDP-N-acetylglucosamine--N-acetylmuramyl-(pentapeptide) pyrophosphoryl-undecaprenol N-acetylglucosamine transferase [K02563; EC 2.4.1.227]
